Phenylalanine metabolism in Porphyromonas cangingivalis
Subsystem of 36874.15 (emmamglass/ProbioticsAndWomensHealth), a genome-scale metabolic model of Porphyromonas cangingivalis. It holds 6 reactions and 8 genes.
The model file names no subsystems; reactions are grouped by the subsystem or pathway that their identifiers have in BiGG, VMH, KEGG or MetaCyc, so a group may be only a fragment of its pathway.
Identifiers like pcag:NCTC12856_00601 are KEGG genes, often of other species, which seem to stand in for this genome's matching genes.

1. Caffeoyl-CoA O-methyltransferase (rxn33688_c), EC 2.1.1.104
   Caffeoyl-CoA + S-Adenosyl-L-methionine <=> Feruloyl-CoA + S-Adenosyl-homocysteine + H+  (cytosol)
   Genes: pcag:NCTC12856_00601

2. Phenylalanine Transaminase (rxn38254_c), EC 2.6.1.1, 2.6.1.5, 2.6.1.57
   L-Glutamate + Phenylpyruvate <=> 2-Oxoglutarate + L-Phenylalanine  (cytosol)
   Genes: mdv:C5Q96_00430

3. 2-phenylacetamide amidohydrolase (rxn32389_c), EC 3.5.1.4
   2-Phenylacetamide + H2O + H+ <=> NH3 + PACT  (cytosol)
   Genes: vei:Veis_0353 or lagg:B0E33_10030

4. Phenylacetate-Coa Ligase (rxn30045_c), EC 6.2.1.30
   CoA + PACT + ATP => Phenylacetyl-CoA + PPi + AMP + 2 H+  (cytosol)
   Genes: dba:Dbac_1405 or pcag:NCTC12856_02051 or dwd:DSCW_47150

5. Phenylacetyl-Coa:Oxygen Oxidoreductase (1,2-Epoxidizing) (rxn16679_c), EC 1.14.13.149
   NADPH + O2 + H+ + Phenylacetyl-CoA => 2-(1,2-Epoxy-1,2-dihydrophenyl)acetyl-CoA + H2O + NADP  (cytosol)
   Genes: hye:AM218_04465

6. 4-Hydroxy-2-Oxopentanoate Pyruvate-Lyase (Acetaldehyde-Forming) (rxn00540_c), EC 4.1.3.39
   Pyruvate + Acetaldehyde <=> 4-Hydroxy-2-oxovalerate  (cytosol)

Genes: dba:Dbac_1405, pcag:NCTC12856_02051, dwd:DSCW_47150, pcag:NCTC12856_00601, mdv:C5Q96_00430, vei:Veis_0353, lagg:B0E33_10030, hye:AM218_04465